Ascorbate and aldarate metabolism in Acinetobacter soli
Subsystem of KBase model GCF_001953195.1, a genome-scale metabolic model of Acinetobacter soli. It holds 4 reactions and 3 genes.
The model file names no subsystems; reactions are grouped by the subsystem or pathway that their identifiers have in BiGG, VMH, KEGG or MetaCyc, so a group may be only a fragment of its pathway.

- D-Mucic acid → H2O + 5-Dehydro-4-deoxy-D-glucarate in the cytosol. galactarate hydro-lyase (5-dehydro-4-deoxy-D-glucarate-forming) (EC 4.2.1.42), encoded by BEN76_RS05075. KEGG R05608.
- H+ + 5-Dehydro-4-deoxy-D-glucarate → H2O + CO2 + 2,5-Dioxopentanoate in the cytosol. 5-Dehydro-4-deoxy-D-glucarate hydro-lyase (decarboxylating) (EC 4.2.1.41), encoded by BEN76_RS05090. KEGG R02279.
- D-Glucarate → H2O + 2-Dehydro-3-deoxy-D-glucarate in the cytosol. D-glucarate hydro-lyase (EC 4.2.1.40), encoded by BEN76_RS05085. KEGG R08056.
- D-Glucarate → H2O + 5-Dehydro-4-deoxy-D-glucarate in the cytosol. D-Glucarate hydro-lyase (EC 4.2.1.40), encoded by BEN76_RS05085. KEGG R02752.

Genes: BEN76_RS05075, BEN76_RS05090, BEN76_RS05085